# De Novo Triacylglycerol Biosynthesis TG(10:0/i-17:0/i-16:0) (PW141439)

Organism: Mus musculus
Category: Metabolic
Propagated by homology from PW033127

## Reactions among these elements
1. Dihydroxyacetone phosphate + NADH => Glycerol 3-phosphate + NAD; catalysed by Glycerol-3-phosphate dehydrogenase [NAD(+)], cytoplasmic (Gpd1)
2. Decanoyl-CoA + Glycerol 3-phosphate => Coenzyme A + LysoPA(10:0/0:0); catalysed by Glycerol-3-phosphate acyltransferase (Gpam), glycerol-3-phosphate acyltransferase
3. LysoPA(10:0/0:0) + Isoheptadecanoyl-CoA => Coenzyme A + PA(10:0/i-17:0); catalysed by 1-Acyl-sn-glycerol-3-phosphate acyltransferase (Agpat2)
4. PA(10:0/i-17:0) + Water => DG(10:0/i-17:0/0:0) + Phosphate; catalysed by Phosphatidate phosphatase (Lpin1)
5. DG(10:0/i-17:0/0:0) + Isohexadecanoyl-CoA => TG(10:0/i-17:0/i-16:0) + Coenzyme A; catalysed by Diacylglycerol O-acyltransferase

## Proteins
Glycerol-3-phosphate dehydrogenase [NAD(+)], cytoplasmic (Gpd1, P13707); Glycerol-3-phosphate dehydrogenase [NAD(+)], cytoplasmic (Gpd1, Q5DTS5); Glycerol-3-phosphate acyltransferase; 1-acyl-sn-glycerol-3-phosphate acyltransferase

## Genes in the diagram
Gpam, Agpat1, Lpin1, Dgat1

## Metabolites
Coenzyme A; Decanoyl-CoA; DG(10:0/i-17:0/0:0); Dihydroxyacetone phosphate; Glycerol 3-phosphate; Hydrogen Ion; Isoheptadecanoyl-CoA; Isohexadecanoyl-CoA; LysoPA(10:0/0:0); NAD; NADH; PA(10:0/i-17:0); Phosphate; TG(10:0/i-17:0/i-16:0); Water

## Description
A triglyceride (TG, triacylglycerol, TAG, or triacylglyceride) is an ester derived from glycerol and three fatty acids. Triglycerides are the main constituents of body fat in humans and other animals, as well as vegetable fat. They are also present in the blood to enable the bidirectional transference of adipose fat and blood glucose from the liver, and are a major component of human skin oils. (Wikipedia) De novo biosynthesis of triglycerides is also known as the phosphatidic acid pathway, and it is mainly associated with the liver and adipose tissue. All membrane-localized enzymes are coloured dark green in the image. First, dihydroxyacetone phosphate (or glycerone phosphate) from glycolysis is used by the cytosolic enzyme glycerol-3-phosphate dehydrogenase [NAD(+)] to synthesize sn-glycerol 3-phosphate. Second, the mitochondrial outer membrane enzyme glycerol-3-phosphate acyltransferase esterifies an acyl-group to the sn-1 position of sn-glycerol 3-phosphate to form 1-acyl-sn-glycerol 3-phosphate (lysophosphatidic acid or LPA). The next three steps are localized to the endoplasmic reticulum membrane. The enzyme 1-acyl-sn-glycerol-3-phosphate acyltransferase converts LPA into phosphatidic acid (1,2-diacyl-sn-glycerol 3-phosphate) by esterifying an acyl-group to the sn-2 position of the glycerol backbone. Next, magnesium-dependent phosphatidate phosphatase catalyzes the conversion of phosphatidic acid into diacylglycerol. Last, the enzyme diacylglycerol O-acyltransferase synthesizes triacylglycerol from diacylglycerol and a fatty acyl-CoA.